A KEGG organism pathway
Organism: Burkholderia plantarii PG1 (Prokaryotes > Bacteria > Betaproteobacteria > Burkholderia)
Derived from the reference map by orthology, which does not show that the pathway is active here.

Reaction sequence 1:
1. Phosphatidylethanolamine => Phosphatidyl-N-methylethanolamine. S-Adenosyl-L-methionine + Phosphatidylethanolamine <=> S-Adenosyl-L-homocysteine + Phosphatidyl-N-methylethanolamine (R02056, EC 2.1.1.17). Catalysed by phosphatidylethanolamine/phosphatidyl-N-methylethanolamine N-methyltransferase: BGL_1c14790.
2. Phosphatidyl-N-methylethanolamine => Phosphatidyl-N-dimethylethanolamine. S-Adenosyl-L-methionine + Phosphatidyl-N-methylethanolamine <=> S-Adenosyl-L-homocysteine + Phosphatidyl-N-dimethylethanolamine (R03424, EC 2.1.1.71). Catalysed by phosphatidylethanolamine/phosphatidyl-N-methylethanolamine N-methyltransferase: BGL_1c14790.
3. Phosphatidyl-N-dimethylethanolamine => Phosphatidylcholine. S-Adenosyl-L-methionine + Phosphatidyl-N-dimethylethanolamine <=> S-Adenosyl-L-homocysteine + Phosphatidylcholine (R01320, EC 2.1.1.71). Catalysed by phosphatidylethanolamine/phosphatidyl-N-methylethanolamine N-methyltransferase: BGL_1c14790.

Reaction sequence 2:
1. Phosphatidate => CDP-diacylglycerol. CTP + Phosphatidate <=> Diphosphate + CDP-diacylglycerol (R01799, EC 2.7.7.41). Catalysed by phosphatidate cytidylyltransferase: BGL_1c24560.
2. CDP-diacylglycerol => Phosphatidylserine. CDP-diacylglycerol + L-Serine <=> CMP + Phosphatidylserine (R01800, EC 2.7.8.8). Catalysed by CDP-diacylglycerol---serine O-phosphatidyltransferase: BGL_1c27850.
3. Phosphatidylserine => Phosphatidylethanolamine. Phosphatidylserine <=> Phosphatidylethanolamine + CO2 (R02055, EC 4.1.1.65). Catalysed by phosphatidylserine decarboxylase: BGL_1c22090, psd (BGL_1c27860), BGL_2c00460.

Further reactions:
1,2-Diacyl-sn-glycerol => Phosphatidate. ATP + 1,2-Diacyl-sn-glycerol <=> ADP + Phosphatidate (R02240, EC 2.7.1.107). Catalysed by diacylglycerol kinase (ATP): BGL_1c27960.
Phosphatidylcholine => Choline phosphate + 1,2-Diacyl-sn-glycerol. Phosphatidylcholine + H2O <=> 1,2-Diacyl-sn-glycerol + Choline phosphate (R01312, EC 3.1.4.3). Catalysed by phospholipase C: plcN (BGL_1c10290), BGL_1c18710, BGL_2c06700, BGL_2c12790.
sn-Glycero-3-phosphocholine => sn-Glycerol 3-phosphate + Choline. sn-Glycero-3-phosphocholine + H2O <=> Choline + sn-Glycerol 3-phosphate (R01030, EC 3.1.4.46). Catalysed by glycerophosphoryl diester phosphodiesterase: ugpQ (BGL_1c03040), BGL_2c18970.
sn-Glycerol 3-phosphate <=> Glycerone phosphate. sn-Glycerol 3-phosphate + NAD+ <=> Glycerone phosphate + NADH + H+ (R00842, EC 1.1.1.94). Catalysed by glycerol-3-phosphate dehydrogenase (NAD(P)+): BGL_1c33510.
1-Acyl-sn-glycerol 3-phosphate => Phosphatidate. Phosphatidate + CoA <=> 1-Acyl-sn-glycerol 3-phosphate + Acyl-CoA (R02241, EC 2.3.1.51). Catalysed by 1-acyl-sn-glycerol-3-phosphate acyltransferase: plsC (BGL_1c07220), BGL_1c32190.
sn-Glycerol 3-phosphate <=> Glycerone phosphate. sn-Glycerol 3-phosphate + NADP+ <=> Glycerone phosphate + NADPH + H+ (R00844, EC 1.1.1.94). Catalysed by glycerol-3-phosphate dehydrogenase (NAD(P)+): BGL_1c33510.
sn-Glycerol 3-phosphate <=> Glycerone phosphate. sn-Glycerol 3-phosphate + FAD <=> Glycerone phosphate + FADH2 (R00848, EC 1.1.5.3). Catalysed by glycerol-3-phosphate dehydrogenase: glpD (BGL_1c32040).
sn-Glycerol 3-phosphate => 1-Acyl-sn-glycerol 3-phosphate. Acyl phosphate + sn-Glycerol 3-phosphate <=> 1-Acyl-sn-glycerol 3-phosphate + Orthophosphate (R12241, EC 2.3.1.275). Catalysed by acyl phosphate:glycerol-3-phosphate acyltransferase: BGL_1c30630.
Phosphatidylethanolamine => Ethanolamine phosphate + 1,2-Diacyl-sn-glycerol. Phosphatidylethanolamine + H2O <=> 1,2-Diacyl-sn-glycerol + Ethanolamine phosphate (R02052, EC 3.1.4.3). Catalysed by phospholipase C: plcN, BGL_1c18710, BGL_2c06700, BGL_2c12790.
Ethanolamine phosphate => N-Methylethanolamine phosphate. S-Adenosyl-L-methionine + Ethanolamine phosphate <=> S-Adenosyl-L-homocysteine + N-Methylethanolamine phosphate (R02037, EC 2.1.1.103). Catalysed by phosphoethanolamine N-methyltransferase: BGL_2c23470.
N-Methylethanolamine phosphate => Phosphodimethylethanolamine. S-Adenosyl-L-methionine + N-Methylethanolamine phosphate <=> S-Adenosyl-L-homocysteine + Phosphodimethylethanolamine (R06868, EC 2.1.1.103). Catalysed by phosphoethanolamine N-methyltransferase: BGL_2c23470.
Phosphodimethylethanolamine => Choline phosphate. S-Adenosyl-L-methionine + Phosphodimethylethanolamine <=> S-Adenosyl-L-homocysteine + Choline phosphate (R06869, EC 2.1.1.103). Catalysed by phosphoethanolamine N-methyltransferase: BGL_2c23470.
Ethanolamine <=> Acetaldehyde. Ethanolamine <=> Acetaldehyde + Ammonia (R00749, EC 4.3.1.7). Catalysed by ethanolamine ammonia-lyase large subunit: eutB (BGL_1c00870); ethanolamine ammonia-lyase small subunit: eutC (BGL_1c00880).
sn-Glycero-3-phosphoethanolamine => Ethanolamine + sn-Glycerol 3-phosphate. sn-Glycero-3-phosphoethanolamine + H2O <=> Ethanolamine + sn-Glycerol 3-phosphate (R01470, EC 3.1.4.46). Catalysed by glycerophosphoryl diester phosphodiesterase: ugpQ, BGL_2c18970.
CDP-diacylglycerol => Phosphatidate. CDP-diacylglycerol + H2O <=> CMP + Phosphatidate (R01797, EC 3.6.1.26). Catalysed by CDP-diacylglycerol pyrophosphatase: cdh (BGL_1c11310).
CDP-diacylglycerol => Phosphatidylglycerophosphate. CDP-diacylglycerol + sn-Glycerol 3-phosphate <=> CMP + Phosphatidylglycerophosphate (R01801, EC 2.7.8.5). Catalysed by CDP-diacylglycerol---glycerol-3-phosphate 3-phosphatidyltransferase: pgsA (BGL_1c10110).
Phosphatidylglycerophosphate => Phosphatidylglycerol. Phosphatidylglycerophosphate + H2O <=> Phosphatidylglycerol + Orthophosphate (R02029, EC 3.1.3.27). Catalysed by phosphatidylglycerophosphatase A: pgpA (BGL_1c05120).
Phosphatidylglycerol => 1,2-Diacyl-sn-glycerol + 1,2-Diacyl-sn-glycerol. Phosphatidylglycerol + H2O <=> 1,2-Diacyl-sn-glycerol + sn-Glycerol 3-phosphate (R02027, EC 3.1.4.3). Catalysed by phospholipase C: plcN, BGL_1c18710, BGL_2c06700, BGL_2c12790.
Phosphatidylglycerol => Cardiolipin. 2 Phosphatidylglycerol <=> Cardiolipin + Glycerol (R07390, EC 2.7.8.-). Catalysed by cardiolipin synthase A/B: BGL_1c24750, ybhO (BGL_1c32370).
Phosphatidylglycerol => Cardiolipin. Phosphatidylglycerol + Phosphatidylethanolamine <=> Cardiolipin + Ethanolamine (R11062, EC 2.7.8.-). Catalysed by cardiolipin synthase C: BGL_1c19760, BGL_2c22790.

The pathway described above: Glycerophospholipid metabolism - Burkholderia plantarii PG1
KEGG pathway bgp00564
Class: Metabolism > Lipid metabolism

Modules complete in this genome:
Phosphatidylcholine (PC) biosynthesis, PE => PC (M00091)
Phosphatidylethanolamine (PE) biosynthesis, PA => PS => PE (M00093)
